947 (emmaatlls/git_repository): Exchange and demand reactions
Organism: an organism or community that the file does not name
1 reaction.

Boundary reactions, extracellular space, both ways: N-Acetyl-D-glucosamine 1-phosphate.